SRR9220250.asm1 (Gibbons-Lab/2021_microbiome_course_data): Galactose metabolism
Organism: an organism or community that the file does not name
3 reactions and 2 genes.
The model file names no subsystems; reactions are grouped by the subsystem or pathway that their identifiers have in BiGG, VMH, KEGG or MetaCyc, so a group may be only a fragment of its pathway.

reaction | equation | compartment | EC | gene rule | PMID
GAL6PI: Galactose-6-phosphate isomerase | D-Galactose 6-phosphate <-> D-Tagatose 6-phosphate | cytosol | - | - | -
GALT: Galactose 1 phosphate uridylyltransferase | Alpha-D-Galactose 1-phosphate + H+ + UTP <-> Diphosphate + UDPgalactose | cytosol | 2.7.7.10, 2.7.7.64 | k141_24_40 | -
RAFGH: Raffinose galactohydrolase | H2O + Raffinose -> D-Galactose + Sucrose | cytosol | 3.2.1.22 | k141_82_17 | -